Cardiolipin Biosynthesis CL(i-12:0/20:0/i-20:0/23:0) (SMP0711727)

Organism: Rattus norvegicus
Category: Metabolite Pathway / Metabolic
Propagated by homology from SMP0246144

Description
Cardiolipin (CL) is an important component of the inner mitochondrial membrane where it constitutes about 20% of the total lipid composition. It is essential for the optimal function of numerous enzymes that are involved in mitochondrial energy metabolism (Wikipedia). Cardiolipin biosynthesis occurs mainly in the mitochondria, but there also exists an alternative synthesis route for CDP-diacylglycerol that takes place in the endoplasmic reticulum. This second route may supplement this pathway. All membrane-localized enzymes are coloured dark green in the image. First, dihydroxyacetone phosphate (or glycerone phosphate) from glycolysis is used by the cytosolic enzyme glycerol-3-phosphate dehydrogenase [NAD(+)] to synthesize sn-glycerol 3-phosphate. Second, the mitochondrial outer membrane enzyme glycerol-3-phosphate acyltransferase esterifies an acyl-group to the sn-1 position of sn-glycerol 3-phosphate to form 1-acyl-sn-glycerol 3-phosphate (lysophosphatidic acid or LPA). Third, the enzyme 1-acyl-sn-glycerol-3-phosphate acyltransferase converts LPA into phosphatidic acid (PA or 1,2-diacyl-sn-glycerol 3-phosphate) by esterifying an acyl-group to the sn-2 position of the glycerol backbone. PA is then transferred to the inner mitochondrial membrane to continue cardiolipin synthesis. Fourth, magnesium-dependent phosphatidate cytidylyltransferase catalyzes the conversion of PA into CDP-diacylglycerol. Fifth, CDP-diacylglycerol--glycerol-3-phosphate 3-phosphatidyltransferase synthesizes phosphatidylglycerophosphate (PGP). Sixth, phosphatidylglycerophosphatase and protein-tyrosine phosphatase dephosphorylates PGP to form phosphatidylglycerol (PG). Last, cardiolipin synthase catalyzes the synthesis of cardiolipin by transferring a phosphatidyl group from a second CDP-diacylglycerol to PG. It requires a divalent metal cation cofactor.

References
PMID 15057822, PMID 22673903, PMID 15489334, PMID 15632090